Arnold2014_fum2_Cold_Loopless_Rmin (HAHerrmann/FluxSamplingCol0Fum2), a genome-scale metabolic model of Arabidopsis thaliana: subsystems with one or two reactions

1. Hexokinase, EC 2.7.1.1
   Glucose + ATP => Glucose 6-phosphate + H+, proton + ADP  (cytosol)
   Genes: HXK2 [AT2G19860]
Subsystem: starch degradation, sucrose degradation

1. G6P isomerase, EC 5.3.1.9
   Fructose 6-phosphate <=> Glucose 6-phosphate  (cytosol)
   Genes: 2*(PGI1 [AT4G24620] or AT5G42740)
Subsystem: sucrose synthesis, sucrose degradation, gluconeogenesis

1. Phosphoglucomutase, EC 5.4.2.2
   Glucose 6-phosphate <=> Glucose 1-phosphate  (cytosol)
   Genes: PGM3 [AT1G23190] or PGM2 [AT1G70730] or PGM [AT5G51820]
Subsystem: sucrose synthesis, sucrose degradation

1. UDPG pyrophosphorylase, EC 2.7.7.9
   Glucose 1-phosphate + H+, proton + Uridine triphosphate <=> Diphosphate, Pyrophosphate + UDP-Glucose  (cytosol)
   Genes: UGP2 [AT5G17310] or UGP1 [AT3G03250]
Subsystem: sucrose synthesis, sucrose degradation, pyrophosphate recycling

1. UDPG:G6P glucosyltransferase, EC 2.4.1.15
   Glucose 6-phosphate + UDP-Glucose => Uridine diphosphate + Trehalose 6-phosphate  (cytosol)
   Genes: TPS10 [AT1G60140] or TPS11 [AT2G18700] or TPS1 [AT1G78580] or TPS2 [AT1G16980] or TPS3 [AT1G17000] or TPS7 [AT1G06410] Closed in the default model.
2. Tre phosphatase, EC 3.1.3.12
   H2O, water + Trehalose 6-phosphate => Orthophosphate + Trehalose  (cytosol)
   Genes: TPPC [AT1G22210] or TPPD [AT1G35910] or TPPE [AT2G22190] or TPPF [AT4G12430] or TPPG [AT4G22590] or TPPH [AT4G39770] or TPPJ [AT5G65140] Closed in the default model.
Subsystem: trehalose synthesis

1. DHL dehydrogenase, EC 1.8.1.4
   NAD+ + Dihydrolipoamide => H+, proton + NADH + Lipoamide  (mitochondrion)
   Genes: 2*(mtLPD1 [AT1G48030] or mtLPD2 [AT3G17240]) Closed in the default model.
Subsystem: pyruvate decarboxylation, tricarboxylic acid cycle

1. SCA dehydrogenase (Q), EC 1.3.5.1
   Succinate + Ubiquinone => Ubiquinol + Fumarate  (mitochondrion)
   Genes: (SDH1-1 [AT5G66760] or SDH1-2 [AT2G18450]) and (SDH2-1 [AT3G27380] or SDH2-2 [AT5G40650] or SDH2-3 [AT5G65165]) and (SDH3-1 [AT5G09600] or SDH3-2 [AT4G32210]) and SDH4 [AT2G46505] and SDH5 [AT1G47420] and SDH6 [AT1G08480] and (SDH7 [AT3G47833] or SDH7 [AT5G62575]) and SDH8 [AT2G46390]
Subsystem: tricarboxylic acid cycle, oxidative phosphorylation

1. Glu:GLX aminotransferase, EC 2.6.1.4
   Glutamate + Glyoxylate => Glycine + alpha-Ketoglutarate, 2-Oxoglutarate  (peroxisome)
   Genes: GGT1 [AT1G23310] or AOAT2 [AT1G70580]
2. Ser:GLX aminotransferase, EC 2.6.1.45
   Serine + Glyoxylate => Hydroxypyruvate + Glycine  (peroxisome)
   Genes: 2*(AGT [AT2G13360]) Closed in the default model.
Subsystem: photorespiration, glycine synthesis

1. R5P diphosphokinase, EC 2.7.6.1
   ATP + Ribose 5-phosphate => H+, proton + 5-Phosphoribosyl 1-pyrophosphate + Adenosine 5-phosphate  (chloroplast)
   Genes: AT2G35390 or PRS2 [AT1G32380] or PRS3 [AT1G10700] or AT2G44530 Closed in the default model.
Subsystem: PRPP synthesis

1. ATP-Cit lyase, EC 2.3.3.8
   CoA + ATP + Citrate => ADP + Orthophosphate + Oxaloacetate + Acetyl-Coenzyme A  (cytosol)
   Genes: 4*(ACLA-1 [AT1G10670] or ACLA-2 [AT1G60810] or ACLA-3 [AT1G09430]) and 4*(ACLB-1 [AT3G06650] orAT5G49460)
2. A-CoA synthetase, EC 6.2.1.1
   ATP + CoA + Acetate => Adenosine 5-phosphate + Acetyl-Coenzyme A + Diphosphate, Pyrophosphate + H+, proton  (chloroplast)
   Genes: ACS [AT5G36880] Closed in the default model.
Subsystem: actyl-coenzyme A synthesis

1. A-CoA carboxylase, EC 6.4.1.2
   ATP + Acetyl-Coenzyme A + Bicarbonate => H+, proton + ADP + Orthophosphate + Malonyl-Coenzyme A  (chloroplast)
   Genes: (CAC1 [AT5G16390] or BCCP2 [AT5G15530]) and CAC2 [AT5G35360] and 2*(CAC3 [AT2G38040]) and 2*(accD [ATCG00500])
2. M-CoA:ACP malonyltransferase, EC 2.3.1.39
   Malonyl-Coenzyme A + Acyl-carrier protein => CoA + Malonyl-acyl-carrier-protein  (chloroplast)
   Genes: EMB3147 [AT2G30200]
Subsystem: fatty acid synthesis

1. Thioredoxin reductase, EC 1.8.1.9
   NADPH + Oxidized thioredoxin => NADP+ + Reduced thioredoxin  (cytosol)
   Genes: 2*(NTRB [AT4G35460] or NTRA [AT2G17420] or NTRC [AT2G41680])
Subsystem: TRX recycling

1. HCO3 dehydratase, EC 4.2.1.1
   H2O, water + CO2, carbon dioxide => Bicarbonate + H+, proton  (cytosol)
   Genes: (ACA5 [AT1G08065] or ACA3 [AT5G04180] or ACA4 [AT4G20990] or ACA6 [AT4G21000] or ACA2 [AT2G28210] or ACA1 [AT3G52720]) or 8*(BCA3 [AT1G23730] or CA2 [AT5G14740])
2. HCO3 dehydratase, EC 4.2.1.1
   H2O, water + CO2, carbon dioxide => H+, proton + Bicarbonate  (chloroplast)
   Genes: (ACA4 [AT4G20990] or ACA7 [AT1G08080] or ACA1 [AT3G52720]) or 8*(BCA3 [AT1G23730] or BCA4 [AT1G70410] or BCA6 [AT1G58180] or CA1 [AT3G01500] or CA2 [AT5G14740] or BCA5 [AT4G33580])
Subsystem: carbon fixation

1. CBP synthase, EC 6.3.5.5
   2 ATP + Bicarbonate + H2O, water + Glutamine => 3 H+, proton + Glutamate + Carbamoyl phosphate + Orthophosphate + 2 ADP  (chloroplast)
   Genes: CARA [AT3G27740] and CARB [AT1G29900]
Subsystem: arginine synthesis, UMP synthesis

1. Fum hydratase, EC 4.2.1.2
   Malate => H2O, water + Fumarate  (cytosol)
   Genes: FUM2 [AT5G50950] Closed in the default model.
Subsystem: arginine synthesis, IMP synthesis, AMP synthesis

1. Asn synthase, EC 6.3.5.4
   Aspartate + ATP + H2O, water + Glutamine => Glutamate + Asparagine + H+, proton + Adenosine 5-phosphate + Diphosphate, Pyrophosphate  (cytosol)
   Genes: ASN2 [AT5G65010] or ASN3 [AT5G10240] or ASN1 [AT3G47340]
Subsystem: asparagine synthesis, lysine synthesis, methionine synthesis

1. AL synthase, EC 2.2.1.6, 1.2.4.1
   ThPP, Thiamine pyrophosphate + Pyruvate + H+, proton => 2-(alpha-Hydroxyethyl)thiamine diphosphate + CO2, carbon dioxide  (chloroplast)
   Genes: 2*(CSR1 [AT3G48560]) Closed in the default model.
Subsystem: isoleucine synthesis, leucine synthesis, valine synthesis

1. Asp kinase, EC 2.7.2.4
   ATP + Aspartate => ADP + Aspartyl-4-phosphate  (chloroplast)
   Genes: 4*(AK-HSDH II [AT4G19710] or AK-HSDH I [AT1G31230] or AK-LYS1 [AT5G13280] or AK3 [AT3G02020] or CARAB-AK-LYS [AT5G14060])
Subsystem: lysine synthesis, methionine synthesis, threonine synthesis

1. 5M-THF oxidoreductase, EC 1.5.1.20
   5,10-Methylenetetrahydrofolate + NADH => NAD+ + 5-Methyltetrahydrofolate  (cytosol)
   Genes: 2*(MTHFR2 [AT2G44160] or MTHFR1 [AT3G59970]) Closed in the default model.
2. Gly hydroxymethyltransferase, EC 2.1.2.1
   5,10-Methylenetetrahydrofolate + H2O, water + Glycine <=> 5,6,7,8-Tetrahydrofolate + Serine  (cytosol)
   Genes: 4*(SHM4 [AT4G13930] or EDA36 [AT4G13890] or SHM6 [AT1G22020] or SHM7 [AT1G36370] or SHM1 [AT4G37930] or SHM2 [AT5G26780])
Subsystem: methionine synthesis, THF recycling

1. CHR mutase, EC 5.4.99.5
   Chorismate => Prephenate  (chloroplast)
   Genes: CM1 [AT3G29200] or CM2 [AT5G10870] or CM3 [AT1G69370]
2. Glu:PRE aminotransferase, EC 2.6.1.79
   Prephenate + Glutamate <=> alpha-Ketoglutarate, 2-Oxoglutarate + Arogenate  (chloroplast)
   Genes: AAT [AT2G22250]
Subsystem: phenylalanine synthesis, tyrosine synthesis

1. AGN dehydratase, EC 4.2.1.91
   H+, proton + Arogenate => H2O, water + CO2, carbon dioxide + Phenylalanine  (chloroplast)
   Genes: ADT6 [AT1G08250] or ADT2 [AT3G07630] or ADT1 [AT1G11790] or PD1 [AT2G27820] or ADT4 [AT3G44720] or ADT5 [AT5G22630]
Subsystem: phenylalanine synthesis

1. Ser racemase, EC 4.3.1.18
   Serine => Pyruvate + Ammonia  (cytosol)
   Genes: SR [AT4G11640]
Subsystem: serine racemization

1. Threonine synthase, EC 4.2.3.1
   O-Phosphohomoserine + H2O, water => Orthophosphate + Threonine  (chloroplast)
   Genes: 2*(MTO2 [AT4G29840] or AT1G72810)
Subsystem: threonine synthesis

1. AGN dehydrogenase, EC 1.3.1.78
   Arogenate + NADP+ => NADPH + CO2, carbon dioxide + Tyrosine  (chloroplast)
   Genes: AT1G15710 Closed in the default model.
Subsystem: tyrosine synthesis

1. B.-chain-aa transaminase, EC 2.6.1.42
   3-Methyl-2-oxobutanoate + Glutamate <=> alpha-Ketoglutarate, 2-Oxoglutarate + Valine  (chloroplast)
   Genes: BCAT3 [AT3G49680] or BCAT-2 [AT1G10070] or ATBCAT-5 [AT5G65780]
Subsystem: valine synthesis

1. Adenylo-SCA synthase, EC 6.3.4.4
   Guanosine triphosphate + Inosine 5-phosphate + Aspartate => H+, proton + N6-(1,2-Dicarboxyethyl)-AMP + Orthophosphate + Guanosine diphosphate  (chloroplast)
   Genes: 2*(ADSS [AT3G57610])
2. Adenylo-SCA lyase, EC 4.3.2.2
   N6-(1,2-Dicarboxyethyl)-AMP => Fumarate + Adenosine 5-phosphate  (chloroplast)
   Genes: AT4G18440 or AT1G36280
Subsystem: AMP synthesis

1. CTP synthase, EC 6.3.4.2
   Uridine triphosphate + Glutamine + H2O, water + ATP => ADP + 2 H+, proton + Orthophosphate + Cytidine triphosphate + Glutamate  (cytosol)
   Genes: emb2742 [AT3G12670] or AT4G02120 or AT4G20320 or AT2G34890 or AT1G30820
Subsystem: CTP synthesis